One subsystem of AGORA2 Streptococcus agalactiae GB00984, a genome-scale metabolic model of Streptococcus agalactiae GB00984, version 2.01: 19 reactions and 31 genes.

- N,N-diacetylchitobiose + Water <-> 2 N-acetyl-D-glucosamine in the cytosol. Hexosaminidase (EC 3.2.1.52), encoded by SAG0375_RS114610. MetaNetX MNXR5635.
- N-acetyl-D-glucosamine + ATP -> N-acetyl-D-glucosamine 6-phosphate(2-) + ADP + proton in the cytosol. N-Acetylglucosamine Kinase (EC 2.7.1.59), no gene assigned. Rhea 17420; KEGG R01201; MetaNetX MNXR95249.
- N-acetyl-D-glucosamine 6-phosphate(2-) <-> N-Acetyl-D-glucosamine 1-phosphate in the cytosol. Phosphoacetylglucosamine Mutase (EC 5.4.2.3), encoded by WP_000077179.1_B or SAG0375_RS08760 or SAG0375_RS07875 or SAG0375_RS117570 or WP_000530455.1 or WP_000530456.1 or SAG0375_RS120850 or WP_000077179.1_A. MetaNetX MNXR95250.
- N-Acetyl-D-glucosamine 1-phosphate + proton + UTP -> Diphosphate + UDP-N-acetyl-alpha-D-glucosamine(2-) in the cytosol. UDP-N-Acetylglucosamine Diphosphorylase (EC 2.7.7.23), encoded by 1154966.3.1092_5_4.peg. MetaNetX MNXR105033.
- UDP-N-acetyl-alpha-D-glucosamine(2-) <-> UDP-N-acetyl-D-mannosamine in the cytosol. UDP-N-acetylglucosamine 2-epimerase (EC 5.1.3.14), encoded by WP_000717640.1 or SAG0375_RS120290. MetaNetX MNXR55976.
- UDP-N-acetyl-D-mannosamine + Undecaprenyl diphospho N-acetyl-glucosamine <-> N-Acetyl-beta-D-mannosaminyl-1,4-N-acetyl-D- glucosaminyldiphosphoundecaprenol + proton + UDP in the cytosol. beta-1,4-N-acetylmannosaminyltransferase (EC 2.4.1.187), no gene assigned. MetaNetX MNXR71097.
- Water + UDP-N-acetyl-alpha-D-glucosamine(2-) <-> N-acetyl-D-mannosamine + proton + UDP in the cytosol. UDP-N-acetyl-D-glucosamine 2-epimerase (Hydrolysis) (EC 3.2.1.183, 5.1.3.14, 5.1.3.7), encoded by SAG0375_RS120290 or WP_000717640.1. KEGG R00414; MetaNetX MNXR105025.
- N-acetyl-D-mannosamine + Water + Phosphoenolpyruvate -> N-acetylneuraminate + hydrogenphosphate in the cytosol. N-acetylneuraminate synthase (EC 2.5.1.56, 4.1.3.19), encoded by (WP_000262516.1 or SAG0375_RS120285) or WP_000640706.1. MetaNetX MNXR26433.
- N-acetylneuraminate -> N-acetyl-D-mannosamine + Pyruvate in the cytosol. N-Acetylneuraminate lyase (EC 4.1.3.3), encoded by (SAG0375_RS117235 or WP_000654092.1) or (WP_000654092.1 or SAG0375_RS117235). Rhea 23299; KEGG R01811; MetaNetX MNXR95296.
- N-acetyl-D-mannosamine + ATP -> N-acetyl-D-mannosamine 6-phosphate(2-) + ADP + proton in the cytosol. N-Acetyl-D-Mannosamine Kinase (EC 2.7.1.60), encoded by SAG0375_RS117240. Rhea 25256; KEGG R02705; MetaNetX MNXR95805.
- N-acetyl-D-mannosamine 6-phosphate(2-) + Water + Phosphoenolpyruvate -> N-Acetylneuraminate 9-phosphate + hydrogenphosphate in the cytosol. N-Acetylneuraminate 9-Phosphate Pyruvate-Lyase (Pyruvate-Phosphorylating) (EC 2.5.1.57), encoded by WP_000640706.1. MetaNetX MNXR95288.
- N-acetyl-D-mannosamine 6-phosphate(2-) <-> N-acetyl-D-glucosamine 6-phosphate(2-) in the cytosol. N-acetylmannosamine 6-phosphate epimerase (EC 5.1.3.9), encoded by SAG0375_RS117205 or WP_001120330.1. MetaNetX MNXR81674.
- N-acetyl-D-glucosamine 6-phosphate(2-) + Water -> Acetate + D-Glucosamine 6-phosphate in the cytosol. N-Acetylglucosamine-6-Phosphate Deacetylase (EC 3.5.1.25), encoded by nagA [WP_000170470.1] or SAG0375_RS118605. Rhea 22939; KEGG R02059; MetaNetX MNXR95528.
- D-Glucosamine 6-phosphate + Water -> D-Fructose 6-phosphate + Ammonium in the cytosol. Glucosamine-6-Phosphate Deaminase (EC 3.5.99.6), encoded by WP_001263956.1 or SAG0375_RS111935. Rhea 12175; KEGG R00765; MetaNetX MNXR99905.
- D-Fructose 6-phosphate + L-glutamine -> D-Glucosamine 6-phosphate + L-glutamate in the cytosol. Glutamine-Fructose-6-Phosphate Transaminase (EC 2.6.1.16), encoded by 1154966.3.1921.peg. MetaNetX MNXR100107.
- N-acetylneuraminate + CTP -> CMP-N-acetyl-beta-neuraminate(2-) + Diphosphate in the cytosol. CMP Sialic Acid Synthase (EC 2.7.7.43), encoded by SAG0375_RS120300. MetaNetX MNXR68555.
- UDP-N-acetyl-alpha-D-glucosamine(2-) <-> UDP-N-acetyl-D-galactosamine(2-) in the cytosol. UDP-N-Acetylglucosamine 4-Epimerase (EC 5.1.3.7), encoded by SAG0375_RS118940. MetaNetX MNXR55978.
- Phosphoenolpyruvate + UDP-N-acetyl-alpha-D-glucosamine(2-) <-> hydrogenphosphate + UDP-N-acetyl-3-O-(1-carboxyvinyl)-D-glucosamine in the cytosol. UDP-N-acetylglucosamine 1-carboxyvinyltransferase (EC 2.5.1.7), encoded by SAG0375_RS112255 or WP_001226242.1 or murA [WP_000357877.1] or SAG0375_RS112140. MetaNetX MNXR55980.
- UDP-glucosamine <-> UDP-galactosamine in the cytosol. UDPglucosamine 4-epimerase, encoded by SAG0375_RS118940.

Genes: WP_000077179.1_B, SAG0375_RS08760, SAG0375_RS07875, SAG0375_RS117570, WP_000530455.1, WP_000530456.1, SAG0375_RS120850, WP_000077179.1_A, WP_000640706.1, WP_000262516.1, SAG0375_RS120285, SAG0375_RS117235, WP_000654092.1, nagA, SAG0375_RS118605, SAG0375_RS114610, SAG0375_RS117205, WP_001120330.1, SAG0375_RS117240, SAG0375_RS120300, SAG0375_RS118940, WP_001263956.1, SAG0375_RS111935, 1154966.3.1921.peg, WP_000717640.1, SAG0375_RS120290, SAG0375_RS112255, WP_001226242.1, murA, SAG0375_RS112140, 1154966.3.1092_5_4.peg

Subsystem: Aminosugar metabolism